One subsystem of Path2Models BMID000000141939, a genome-scale metabolic model of Actinosynnema mirum (strain ATCC 29888 / DSM 43827 / NBRC 14064 / IMRU 3971): 5 reactions and 11 genes.
The model assigns no subsystems; reactions are grouped by the KEGG pathway of their KEGG reaction, so a group may be only a fragment of its pathway. Arrows are two-way because the pipeline did not curate directions.

1. R03898, EC 4.2.1.35
   H2O + citraconate(2-) ⇌ D-erythro-3-methylmalate(2-)  (intracellular)
   Genes: Amir_6005 or Amir_6006

2. (2R,3S)-3-methylmalate:NAD+ oxidoreductase, EC 1.1.1.85, 1.1.1.n5
   NADH(2-) + CO(2) + 2-oxobutanoate ⇌ D-erythro-3-methylmalate(2-) + NAD(+)  (intracellular)
   Genes: Amir_6014

3. (R)-2-Methylmalate hydro-lyase, EC 4.2.1.35
   H2O + citraconate(2-) ⇌ D-citramalate(2-)  (intracellular)
   Genes: Amir_6005 or Amir_6006

4. pyruvate:pyruvate acetaldehydetransferase (decarboxylating), EC 2.2.1.6, 4.1.3.18
   H(+) + 2 pyruvate ⇌ CO(2) + 2-acetyllactate  (intracellular)
   Genes: Amir_2846 or Amir_4859 or Amir_6020 or Amir_6021 or MetaCyc_GH7R_6085_MONOMER or MetaCyc_GH7R_6086_MONOMER

5. Itaconate:CoA ligase (ADP-forming), EC 6.2.1.5
   CoA + itaconate(2-) + ATP ⇌ itaconyl-CoA(5-) + ADP + phosphate  (intracellular)
   Genes: Amir_6507 or Amir_6508

Genes: Amir_6005, Amir_6006, Amir_6014, Amir_2846, Amir_4859, Amir_6020, Amir_6021, MetaCyc_GH7R_6085_MONOMER, MetaCyc_GH7R_6086_MONOMER, Amir_6507, Amir_6508

Subsystem: C5-Branched dibasic acid metabolism